Model Exported from COBRA Toolbox (emilpaulitz/PCM): Lightreactions (part 19 of 21)
Organism: an organism or community that the file does not name
796 reactions and 101 genes.

717. photosystem II (PSII_h_EXP_47), EC 1.10.3.9
   2 H2O, water [chloroplast] + 4 H+, proton [chloroplast] + 4 Photon [chloroplast] + 2 Plastoquinone-9 [chloroplast] + 0.00851752 prot_G00051 [chloroplast] + 0.00847227 prot_G00218 [chloroplast] + 0.0043989 prot_G00343 [chloroplast] + 0.00585607 prot_G00358 [chloroplast] + 0.00354605 prot_G00440 [chloroplast] + 0.00411388 prot_G00501 [chloroplast] + 0.00334461 prot_G00683 [chloroplast] + 0.00721216 prot_G00953 [chloroplast] + 0.0106338 prot_G01359 [chloroplast] + 0.0118793 prot_G01554 [chloroplast] + 0.0254748 prot_G01565 [chloroplast] + 0.0170967 prot_G01574 [chloroplast] + 0.0033811 prot_G01625 [chloroplast] + 0.0144323 prot_P56761 [chloroplast] + 0.00342562 prot_P56779 [chloroplast] + 0.00150243 prot_P56781 [chloroplast] + 0.0025454 prot_P56782 [chloroplast] + 0.00239724 prot_P56790 [chloroplast] + 0.00163125 prot_P60129 [chloroplast] + 0.00139477 prot_P61839 [chloroplast] + 0.00161446 prot_P62095 [chloroplast] + 0.00152104 prot_P62100 [chloroplast] + 0.00138054 prot_P62109 [chloroplast] + 0.00172321 prot_P62113 [chloroplast] → O2, oxygen [chloroplast] + 4 H+, proton [thylakoidLumen] + 2 Plastoquinol-9 [chloroplast]
   Genes: ATws_4_CG10110 and ATws_4_CG10240 and ATws_4_CG10710 and ATws_4_CG10830 and AtCg00070 and AtCg00080 and AtCg00220 and AtCg00270 and AtCg00300 and AtCg00550 and AtCg00560 and AtCg00570 and AtCg00580 and AtCg00690 and AtCg00700 and ATws_4_1G15590 and ATws_4_1G43070 and ATws_4_1G60760 and ATws_4_1G71530 and ATws_4_2G14110 and ATws_4_2G29430 and ATws_4_3G30190 and ATws_4_4G28450 and ATws_4_5G64980

718. photosystem II (PSII_h_EXP_48), EC 1.10.3.9
   2 H2O, water [chloroplast] + 4 H+, proton [chloroplast] + 4 Photon [chloroplast] + 2 Plastoquinone-9 [chloroplast] + 0.00851752 prot_G00051 [chloroplast] + 0.00847227 prot_G00218 [chloroplast] + 0.0043989 prot_G00343 [chloroplast] + 0.00585607 prot_G00358 [chloroplast] + 0.00354605 prot_G00440 [chloroplast] + 0.00411388 prot_G00501 [chloroplast] + 0.00334461 prot_G00683 [chloroplast] + 0.00721216 prot_G00953 [chloroplast] + 0.0106338 prot_G01359 [chloroplast] + 0.0170967 prot_G01574 [chloroplast] + 0.0033811 prot_G01577 [chloroplast] + 0.0118793 prot_G01611 [chloroplast] + 0.0254748 prot_G01672 [chloroplast] + 0.0144323 prot_P56761 [chloroplast] + 0.00342562 prot_P56779 [chloroplast] + 0.00150243 prot_P56781 [chloroplast] + 0.0025454 prot_P56782 [chloroplast] + 0.00239724 prot_P56790 [chloroplast] + 0.00163125 prot_P60129 [chloroplast] + 0.00139477 prot_P61839 [chloroplast] + 0.00161446 prot_P62095 [chloroplast] + 0.00152104 prot_P62100 [chloroplast] + 0.00138054 prot_P62109 [chloroplast] + 0.00172321 prot_P62113 [chloroplast] → O2, oxygen [chloroplast] + 4 H+, proton [thylakoidLumen] + 2 Plastoquinol-9 [chloroplast]
   Genes: ATws_4_CG10030 and ATws_4_CG10400 and ATws_4_CG10710 and ATws_4_CG10720 and AtCg00070 and AtCg00080 and AtCg00220 and AtCg00270 and AtCg00300 and AtCg00550 and AtCg00560 and AtCg00570 and AtCg00580 and AtCg00690 and AtCg00700 and ATws_4_1G15590 and ATws_4_1G43070 and ATws_4_1G60760 and ATws_4_1G71530 and ATws_4_2G14110 and ATws_4_2G29430 and ATws_4_3G30190 and ATws_4_4G28450 and ATws_4_5G64980

719. photosystem II (PSII_h_EXP_49), EC 1.10.3.9
   2 H2O, water [chloroplast] + 4 H+, proton [chloroplast] + 4 Photon [chloroplast] + 2 Plastoquinone-9 [chloroplast] + 0.00851752 prot_G00051 [chloroplast] + 0.00847227 prot_G00218 [chloroplast] + 0.0043989 prot_G00343 [chloroplast] + 0.00585607 prot_G00358 [chloroplast] + 0.00354605 prot_G00440 [chloroplast] + 0.00411388 prot_G00501 [chloroplast] + 0.00334461 prot_G00683 [chloroplast] + 0.00721216 prot_G00953 [chloroplast] + 0.0106338 prot_G01359 [chloroplast] + 0.0033811 prot_G01577 [chloroplast] + 0.0170967 prot_G01602 [chloroplast] + 0.0118793 prot_G01611 [chloroplast] + 0.0254748 prot_G01667 [chloroplast] + 0.0144323 prot_P56761 [chloroplast] + 0.00342562 prot_P56779 [chloroplast] + 0.00150243 prot_P56781 [chloroplast] + 0.0025454 prot_P56782 [chloroplast] + 0.00239724 prot_P56790 [chloroplast] + 0.00163125 prot_P60129 [chloroplast] + 0.00139477 prot_P61839 [chloroplast] + 0.00161446 prot_P62095 [chloroplast] + 0.00152104 prot_P62100 [chloroplast] + 0.00138054 prot_P62109 [chloroplast] + 0.00172321 prot_P62113 [chloroplast] → O2, oxygen [chloroplast] + 4 H+, proton [thylakoidLumen] + 2 Plastoquinol-9 [chloroplast]
   Genes: ATws_4_CG10030 and ATws_4_CG10290 and ATws_4_CG10720 and ATws_4_CG10820 and AtCg00070 and AtCg00080 and AtCg00220 and AtCg00270 and AtCg00300 and AtCg00550 and AtCg00560 and AtCg00570 and AtCg00580 and AtCg00690 and AtCg00700 and ATws_4_1G15590 and ATws_4_1G43070 and ATws_4_1G60760 and ATws_4_1G71530 and ATws_4_2G14110 and ATws_4_2G29430 and ATws_4_3G30190 and ATws_4_4G28450 and ATws_4_5G64980

720. photosystem II (PSII_h_EXP_5), EC 1.10.3.9
   2 H2O, water [chloroplast] + 4 H+, proton [chloroplast] + 4 Photon [chloroplast] + 2 Plastoquinone-9 [chloroplast] + 0.00851752 prot_G00051 [chloroplast] + 0.00847227 prot_G00218 [chloroplast] + 0.0043989 prot_G00343 [chloroplast] + 0.00585607 prot_G00358 [chloroplast] + 0.00354605 prot_G00440 [chloroplast] + 0.00411388 prot_G00501 [chloroplast] + 0.00334461 prot_G00683 [chloroplast] + 0.00721216 prot_G00953 [chloroplast] + 0.0106338 prot_G01359 [chloroplast] + 0.0170967 prot_G01574 [chloroplast] + 0.0033811 prot_G01577 [chloroplast] + 0.0118793 prot_G01581 [chloroplast] + 0.0254748 prot_G01672 [chloroplast] + 0.0144323 prot_P56761 [chloroplast] + 0.00342562 prot_P56779 [chloroplast] + 0.00150243 prot_P56781 [chloroplast] + 0.0025454 prot_P56782 [chloroplast] + 0.00239724 prot_P56790 [chloroplast] + 0.00163125 prot_P60129 [chloroplast] + 0.00139477 prot_P61839 [chloroplast] + 0.00161446 prot_P62095 [chloroplast] + 0.00152104 prot_P62100 [chloroplast] + 0.00138054 prot_P62109 [chloroplast] + 0.00172321 prot_P62113 [chloroplast] → O2, oxygen [chloroplast] + 4 H+, proton [thylakoidLumen] + 2 Plastoquinol-9 [chloroplast]
   Genes: ATws_4_CG10400 and ATws_4_CG10710 and ATws_4_CG10720 and ATws_4_CG11260 and AtCg00070 and AtCg00080 and AtCg00220 and AtCg00270 and AtCg00300 and AtCg00550 and AtCg00560 and AtCg00570 and AtCg00580 and AtCg00690 and AtCg00700 and ATws_4_1G15590 and ATws_4_1G43070 and ATws_4_1G60760 and ATws_4_1G71530 and ATws_4_2G14110 and ATws_4_2G29430 and ATws_4_3G30190 and ATws_4_4G28450 and ATws_4_5G64980

721. photosystem II (PSII_h_EXP_50), EC 1.10.3.9
   2 H2O, water [chloroplast] + 4 H+, proton [chloroplast] + 4 Photon [chloroplast] + 2 Plastoquinone-9 [chloroplast] + 0.00851752 prot_G00051 [chloroplast] + 0.00847227 prot_G00218 [chloroplast] + 0.0043989 prot_G00343 [chloroplast] + 0.00585607 prot_G00358 [chloroplast] + 0.00354605 prot_G00440 [chloroplast] + 0.00411388 prot_G00501 [chloroplast] + 0.00334461 prot_G00683 [chloroplast] + 0.00721216 prot_G00953 [chloroplast] + 0.0106338 prot_G01359 [chloroplast] + 0.0170967 prot_G01574 [chloroplast] + 0.0118793 prot_G01611 [chloroplast] + 0.0033811 prot_G01625 [chloroplast] + 0.0254748 prot_G01667 [chloroplast] + 0.0144323 prot_P56761 [chloroplast] + 0.00342562 prot_P56779 [chloroplast] + 0.00150243 prot_P56781 [chloroplast] + 0.0025454 prot_P56782 [chloroplast] + 0.00239724 prot_P56790 [chloroplast] + 0.00163125 prot_P60129 [chloroplast] + 0.00139477 prot_P61839 [chloroplast] + 0.00161446 prot_P62095 [chloroplast] + 0.00152104 prot_P62100 [chloroplast] + 0.00138054 prot_P62109 [chloroplast] + 0.00172321 prot_P62113 [chloroplast] → O2, oxygen [chloroplast] + 4 H+, proton [thylakoidLumen] + 2 Plastoquinol-9 [chloroplast]
   Genes: ATws_4_CG10030 and ATws_4_CG10290 and ATws_4_CG10710 and ATws_4_CG10830 and AtCg00070 and AtCg00080 and AtCg00220 and AtCg00270 and AtCg00300 and AtCg00550 and AtCg00560 and AtCg00570 and AtCg00580 and AtCg00690 and AtCg00700 and ATws_4_1G15590 and ATws_4_1G43070 and ATws_4_1G60760 and ATws_4_1G71530 and ATws_4_2G14110 and ATws_4_2G29430 and ATws_4_3G30190 and ATws_4_4G28450 and ATws_4_5G64980

722. photosystem II (PSII_h_EXP_51), EC 1.10.3.9
   2 H2O, water [chloroplast] + 4 H+, proton [chloroplast] + 4 Photon [chloroplast] + 2 Plastoquinone-9 [chloroplast] + 0.00851752 prot_G00051 [chloroplast] + 0.00847227 prot_G00218 [chloroplast] + 0.0043989 prot_G00343 [chloroplast] + 0.00585607 prot_G00358 [chloroplast] + 0.00354605 prot_G00440 [chloroplast] + 0.00411388 prot_G00501 [chloroplast] + 0.00334461 prot_G00683 [chloroplast] + 0.00721216 prot_G00953 [chloroplast] + 0.0106338 prot_G01359 [chloroplast] + 0.0254748 prot_G01565 [chloroplast] + 0.0170967 prot_G01574 [chloroplast] + 0.0118793 prot_G01575 [chloroplast] + 0.0033811 prot_G01577 [chloroplast] + 0.0144323 prot_P56761 [chloroplast] + 0.00342562 prot_P56779 [chloroplast] + 0.00150243 prot_P56781 [chloroplast] + 0.0025454 prot_P56782 [chloroplast] + 0.00239724 prot_P56790 [chloroplast] + 0.00163125 prot_P60129 [chloroplast] + 0.00139477 prot_P61839 [chloroplast] + 0.00161446 prot_P62095 [chloroplast] + 0.00152104 prot_P62100 [chloroplast] + 0.00138054 prot_P62109 [chloroplast] + 0.00172321 prot_P62113 [chloroplast] → O2, oxygen [chloroplast] + 4 H+, proton [thylakoidLumen] + 2 Plastoquinol-9 [chloroplast]
   Genes: ATws_4_CG10180 and ATws_4_CG10240 and ATws_4_CG10710 and ATws_4_CG10720 and AtCg00070 and AtCg00080 and AtCg00220 and AtCg00270 and AtCg00300 and AtCg00550 and AtCg00560 and AtCg00570 and AtCg00580 and AtCg00690 and AtCg00700 and ATws_4_1G15590 and ATws_4_1G43070 and ATws_4_1G60760 and ATws_4_1G71530 and ATws_4_2G14110 and ATws_4_2G29430 and ATws_4_3G30190 and ATws_4_4G28450 and ATws_4_5G64980

723. photosystem II (PSII_h_EXP_52), EC 1.10.3.9
   2 H2O, water [chloroplast] + 4 H+, proton [chloroplast] + 4 Photon [chloroplast] + 2 Plastoquinone-9 [chloroplast] + 0.00851752 prot_G00051 [chloroplast] + 0.00847227 prot_G00218 [chloroplast] + 0.0043989 prot_G00343 [chloroplast] + 0.00585607 prot_G00358 [chloroplast] + 0.00354605 prot_G00440 [chloroplast] + 0.00411388 prot_G00501 [chloroplast] + 0.00334461 prot_G00683 [chloroplast] + 0.00721216 prot_G00953 [chloroplast] + 0.0106338 prot_G01359 [chloroplast] + 0.0170967 prot_G01588 [chloroplast] + 0.0118793 prot_G01611 [chloroplast] + 0.0033811 prot_G01625 [chloroplast] + 0.0254748 prot_G01672 [chloroplast] + 0.0144323 prot_P56761 [chloroplast] + 0.00342562 prot_P56779 [chloroplast] + 0.00150243 prot_P56781 [chloroplast] + 0.0025454 prot_P56782 [chloroplast] + 0.00239724 prot_P56790 [chloroplast] + 0.00163125 prot_P60129 [chloroplast] + 0.00139477 prot_P61839 [chloroplast] + 0.00161446 prot_P62095 [chloroplast] + 0.00152104 prot_P62100 [chloroplast] + 0.00138054 prot_P62109 [chloroplast] + 0.00172321 prot_P62113 [chloroplast] → O2, oxygen [chloroplast] + 4 H+, proton [thylakoidLumen] + 2 Plastoquinol-9 [chloroplast]
   Genes: ATws_4_CG10030 and ATws_4_CG10400 and ATws_4_CG10590 and ATws_4_CG10830 and AtCg00070 and AtCg00080 and AtCg00220 and AtCg00270 and AtCg00300 and AtCg00550 and AtCg00560 and AtCg00570 and AtCg00580 and AtCg00690 and AtCg00700 and ATws_4_1G15590 and ATws_4_1G43070 and ATws_4_1G60760 and ATws_4_1G71530 and ATws_4_2G14110 and ATws_4_2G29430 and ATws_4_3G30190 and ATws_4_4G28450 and ATws_4_5G64980

724. photosystem II (PSII_h_EXP_53), EC 1.10.3.9
   2 H2O, water [chloroplast] + 4 H+, proton [chloroplast] + 4 Photon [chloroplast] + 2 Plastoquinone-9 [chloroplast] + 0.00851752 prot_G00051 [chloroplast] + 0.00847227 prot_G00218 [chloroplast] + 0.0043989 prot_G00343 [chloroplast] + 0.00585607 prot_G00358 [chloroplast] + 0.00354605 prot_G00440 [chloroplast] + 0.00411388 prot_G00501 [chloroplast] + 0.00334461 prot_G00683 [chloroplast] + 0.00721216 prot_G00953 [chloroplast] + 0.0106338 prot_G01359 [chloroplast] + 0.0254748 prot_G01565 [chloroplast] + 0.0118793 prot_G01575 [chloroplast] + 0.0170967 prot_G01588 [chloroplast] + 0.0033811 prot_G01625 [chloroplast] + 0.0144323 prot_P56761 [chloroplast] + 0.00342562 prot_P56779 [chloroplast] + 0.00150243 prot_P56781 [chloroplast] + 0.0025454 prot_P56782 [chloroplast] + 0.00239724 prot_P56790 [chloroplast] + 0.00163125 prot_P60129 [chloroplast] + 0.00139477 prot_P61839 [chloroplast] + 0.00161446 prot_P62095 [chloroplast] + 0.00152104 prot_P62100 [chloroplast] + 0.00138054 prot_P62109 [chloroplast] + 0.00172321 prot_P62113 [chloroplast] → O2, oxygen [chloroplast] + 4 H+, proton [thylakoidLumen] + 2 Plastoquinol-9 [chloroplast]
   Genes: ATws_4_CG10180 and ATws_4_CG10240 and ATws_4_CG10590 and ATws_4_CG10830 and AtCg00070 and AtCg00080 and AtCg00220 and AtCg00270 and AtCg00300 and AtCg00550 and AtCg00560 and AtCg00570 and AtCg00580 and AtCg00690 and AtCg00700 and ATws_4_1G15590 and ATws_4_1G43070 and ATws_4_1G60760 and ATws_4_1G71530 and ATws_4_2G14110 and ATws_4_2G29430 and ATws_4_3G30190 and ATws_4_4G28450 and ATws_4_5G64980

725. photosystem II (PSII_h_EXP_54), EC 1.10.3.9
   2 H2O, water [chloroplast] + 4 H+, proton [chloroplast] + 4 Photon [chloroplast] + 2 Plastoquinone-9 [chloroplast] + 0.00851752 prot_G00051 [chloroplast] + 0.00847227 prot_G00218 [chloroplast] + 0.0043989 prot_G00343 [chloroplast] + 0.00585607 prot_G00358 [chloroplast] + 0.00354605 prot_G00440 [chloroplast] + 0.00411388 prot_G00501 [chloroplast] + 0.00334461 prot_G00683 [chloroplast] + 0.00721216 prot_G00953 [chloroplast] + 0.0106338 prot_G01359 [chloroplast] + 0.0118793 prot_G01554 [chloroplast] + 0.0170967 prot_G01574 [chloroplast] + 0.0033811 prot_G01577 [chloroplast] + 0.0254748 prot_G01667 [chloroplast] + 0.0144323 prot_P56761 [chloroplast] + 0.00342562 prot_P56779 [chloroplast] + 0.00150243 prot_P56781 [chloroplast] + 0.0025454 prot_P56782 [chloroplast] + 0.00239724 prot_P56790 [chloroplast] + 0.00163125 prot_P60129 [chloroplast] + 0.00139477 prot_P61839 [chloroplast] + 0.00161446 prot_P62095 [chloroplast] + 0.00152104 prot_P62100 [chloroplast] + 0.00138054 prot_P62109 [chloroplast] + 0.00172321 prot_P62113 [chloroplast] → O2, oxygen [chloroplast] + 4 H+, proton [thylakoidLumen] + 2 Plastoquinol-9 [chloroplast]
   Genes: ATws_4_CG10110 and ATws_4_CG10290 and ATws_4_CG10710 and ATws_4_CG10720 and AtCg00070 and AtCg00080 and AtCg00220 and AtCg00270 and AtCg00300 and AtCg00550 and AtCg00560 and AtCg00570 and AtCg00580 and AtCg00690 and AtCg00700 and ATws_4_1G15590 and ATws_4_1G43070 and ATws_4_1G60760 and ATws_4_1G71530 and ATws_4_2G14110 and ATws_4_2G29430 and ATws_4_3G30190 and ATws_4_4G28450 and ATws_4_5G64980

726. photosystem II (PSII_h_EXP_55), EC 1.10.3.9
   2 H2O, water [chloroplast] + 4 H+, proton [chloroplast] + 4 Photon [chloroplast] + 2 Plastoquinone-9 [chloroplast] + 0.00851752 prot_G00051 [chloroplast] + 0.00847227 prot_G00218 [chloroplast] + 0.0043989 prot_G00343 [chloroplast] + 0.00585607 prot_G00358 [chloroplast] + 0.00354605 prot_G00440 [chloroplast] + 0.00411388 prot_G00501 [chloroplast] + 0.00334461 prot_G00683 [chloroplast] + 0.00721216 prot_G00953 [chloroplast] + 0.0106338 prot_G01359 [chloroplast] + 0.0118793 prot_G01554 [chloroplast] + 0.0033811 prot_G01577 [chloroplast] + 0.0170967 prot_G01588 [chloroplast] + 0.0254748 prot_G01672 [chloroplast] + 0.0144323 prot_P56761 [chloroplast] + 0.00342562 prot_P56779 [chloroplast] + 0.00150243 prot_P56781 [chloroplast] + 0.0025454 prot_P56782 [chloroplast] + 0.00239724 prot_P56790 [chloroplast] + 0.00163125 prot_P60129 [chloroplast] + 0.00139477 prot_P61839 [chloroplast] + 0.00161446 prot_P62095 [chloroplast] + 0.00152104 prot_P62100 [chloroplast] + 0.00138054 prot_P62109 [chloroplast] + 0.00172321 prot_P62113 [chloroplast] → O2, oxygen [chloroplast] + 4 H+, proton [thylakoidLumen] + 2 Plastoquinol-9 [chloroplast]
   Genes: ATws_4_CG10110 and ATws_4_CG10400 and ATws_4_CG10590 and ATws_4_CG10720 and AtCg00070 and AtCg00080 and AtCg00220 and AtCg00270 and AtCg00300 and AtCg00550 and AtCg00560 and AtCg00570 and AtCg00580 and AtCg00690 and AtCg00700 and ATws_4_1G15590 and ATws_4_1G43070 and ATws_4_1G60760 and ATws_4_1G71530 and ATws_4_2G14110 and ATws_4_2G29430 and ATws_4_3G30190 and ATws_4_4G28450 and ATws_4_5G64980

727. photosystem II (PSII_h_EXP_56), EC 1.10.3.9
   2 H2O, water [chloroplast] + 4 H+, proton [chloroplast] + 4 Photon [chloroplast] + 2 Plastoquinone-9 [chloroplast] + 0.00851752 prot_G00051 [chloroplast] + 0.00847227 prot_G00218 [chloroplast] + 0.0043989 prot_G00343 [chloroplast] + 0.00585607 prot_G00358 [chloroplast] + 0.00354605 prot_G00440 [chloroplast] + 0.00411388 prot_G00501 [chloroplast] + 0.00334461 prot_G00683 [chloroplast] + 0.00721216 prot_G00953 [chloroplast] + 0.0106338 prot_G01359 [chloroplast] + 0.0118793 prot_G01554 [chloroplast] + 0.0170967 prot_G01588 [chloroplast] + 0.0033811 prot_G01625 [chloroplast] + 0.0254748 prot_G01667 [chloroplast] + 0.0144323 prot_P56761 [chloroplast] + 0.00342562 prot_P56779 [chloroplast] + 0.00150243 prot_P56781 [chloroplast] + 0.0025454 prot_P56782 [chloroplast] + 0.00239724 prot_P56790 [chloroplast] + 0.00163125 prot_P60129 [chloroplast] + 0.00139477 prot_P61839 [chloroplast] + 0.00161446 prot_P62095 [chloroplast] + 0.00152104 prot_P62100 [chloroplast] + 0.00138054 prot_P62109 [chloroplast] + 0.00172321 prot_P62113 [chloroplast] → O2, oxygen [chloroplast] + 4 H+, proton [thylakoidLumen] + 2 Plastoquinol-9 [chloroplast]
   Genes: ATws_4_CG10110 and ATws_4_CG10290 and ATws_4_CG10590 and ATws_4_CG10830 and AtCg00070 and AtCg00080 and AtCg00220 and AtCg00270 and AtCg00300 and AtCg00550 and AtCg00560 and AtCg00570 and AtCg00580 and AtCg00690 and AtCg00700 and ATws_4_1G15590 and ATws_4_1G43070 and ATws_4_1G60760 and ATws_4_1G71530 and ATws_4_2G14110 and ATws_4_2G29430 and ATws_4_3G30190 and ATws_4_4G28450 and ATws_4_5G64980

728. photosystem II (PSII_h_EXP_57), EC 1.10.3.9
   2 H2O, water [chloroplast] + 4 H+, proton [chloroplast] + 4 Photon [chloroplast] + 2 Plastoquinone-9 [chloroplast] + 0.00851752 prot_G00051 [chloroplast] + 0.00847227 prot_G00218 [chloroplast] + 0.0043989 prot_G00343 [chloroplast] + 0.00585607 prot_G00358 [chloroplast] + 0.00354605 prot_G00440 [chloroplast] + 0.00411388 prot_G00501 [chloroplast] + 0.00334461 prot_G00683 [chloroplast] + 0.00721216 prot_G00953 [chloroplast] + 0.0106338 prot_G01359 [chloroplast] + 0.0254748 prot_G01565 [chloroplast] + 0.0033811 prot_G01577 [chloroplast] + 0.0170967 prot_G01602 [chloroplast] + 0.0118793 prot_G01611 [chloroplast] + 0.0144323 prot_P56761 [chloroplast] + 0.00342562 prot_P56779 [chloroplast] + 0.00150243 prot_P56781 [chloroplast] + 0.0025454 prot_P56782 [chloroplast] + 0.00239724 prot_P56790 [chloroplast] + 0.00163125 prot_P60129 [chloroplast] + 0.00139477 prot_P61839 [chloroplast] + 0.00161446 prot_P62095 [chloroplast] + 0.00152104 prot_P62100 [chloroplast] + 0.00138054 prot_P62109 [chloroplast] + 0.00172321 prot_P62113 [chloroplast] → O2, oxygen [chloroplast] + 4 H+, proton [thylakoidLumen] + 2 Plastoquinol-9 [chloroplast]
   Genes: ATws_4_CG10030 and ATws_4_CG10240 and ATws_4_CG10720 and ATws_4_CG10820 and AtCg00070 and AtCg00080 and AtCg00220 and AtCg00270 and AtCg00300 and AtCg00550 and AtCg00560 and AtCg00570 and AtCg00580 and AtCg00690 and AtCg00700 and ATws_4_1G15590 and ATws_4_1G43070 and ATws_4_1G60760 and ATws_4_1G71530 and ATws_4_2G14110 and ATws_4_2G29430 and ATws_4_3G30190 and ATws_4_4G28450 and ATws_4_5G64980

729. photosystem II (PSII_h_EXP_58), EC 1.10.3.9
   2 H2O, water [chloroplast] + 4 H+, proton [chloroplast] + 4 Photon [chloroplast] + 2 Plastoquinone-9 [chloroplast] + 0.00851752 prot_G00051 [chloroplast] + 0.00847227 prot_G00218 [chloroplast] + 0.0043989 prot_G00343 [chloroplast] + 0.00585607 prot_G00358 [chloroplast] + 0.00354605 prot_G00440 [chloroplast] + 0.00411388 prot_G00501 [chloroplast] + 0.00334461 prot_G00683 [chloroplast] + 0.00721216 prot_G00953 [chloroplast] + 0.0106338 prot_G01359 [chloroplast] + 0.0254748 prot_G01565 [chloroplast] + 0.0170967 prot_G01574 [chloroplast] + 0.0118793 prot_G01611 [chloroplast] + 0.0033811 prot_G01625 [chloroplast] + 0.0144323 prot_P56761 [chloroplast] + 0.00342562 prot_P56779 [chloroplast] + 0.00150243 prot_P56781 [chloroplast] + 0.0025454 prot_P56782 [chloroplast] + 0.00239724 prot_P56790 [chloroplast] + 0.00163125 prot_P60129 [chloroplast] + 0.00139477 prot_P61839 [chloroplast] + 0.00161446 prot_P62095 [chloroplast] + 0.00152104 prot_P62100 [chloroplast] + 0.00138054 prot_P62109 [chloroplast] + 0.00172321 prot_P62113 [chloroplast] → O2, oxygen [chloroplast] + 4 H+, proton [thylakoidLumen] + 2 Plastoquinol-9 [chloroplast]
   Genes: ATws_4_CG10030 and ATws_4_CG10240 and ATws_4_CG10710 and ATws_4_CG10830 and AtCg00070 and AtCg00080 and AtCg00220 and AtCg00270 and AtCg00300 and AtCg00550 and AtCg00560 and AtCg00570 and AtCg00580 and AtCg00690 and AtCg00700 and ATws_4_1G15590 and ATws_4_1G43070 and ATws_4_1G60760 and ATws_4_1G71530 and ATws_4_2G14110 and ATws_4_2G29430 and ATws_4_3G30190 and ATws_4_4G28450 and ATws_4_5G64980

730. photosystem II (PSII_h_EXP_59), EC 1.10.3.9
   2 H2O, water [chloroplast] + 4 H+, proton [chloroplast] + 4 Photon [chloroplast] + 2 Plastoquinone-9 [chloroplast] + 0.00851752 prot_G00051 [chloroplast] + 0.00847227 prot_G00218 [chloroplast] + 0.0043989 prot_G00343 [chloroplast] + 0.00585607 prot_G00358 [chloroplast] + 0.00354605 prot_G00440 [chloroplast] + 0.00411388 prot_G00501 [chloroplast] + 0.00334461 prot_G00683 [chloroplast] + 0.00721216 prot_G00953 [chloroplast] + 0.0106338 prot_G01359 [chloroplast] + 0.0118793 prot_G01575 [chloroplast] + 0.0033811 prot_G01577 [chloroplast] + 0.0170967 prot_G01588 [chloroplast] + 0.0254748 prot_G01667 [chloroplast] + 0.0144323 prot_P56761 [chloroplast] + 0.00342562 prot_P56779 [chloroplast] + 0.00150243 prot_P56781 [chloroplast] + 0.0025454 prot_P56782 [chloroplast] + 0.00239724 prot_P56790 [chloroplast] + 0.00163125 prot_P60129 [chloroplast] + 0.00139477 prot_P61839 [chloroplast] + 0.00161446 prot_P62095 [chloroplast] + 0.00152104 prot_P62100 [chloroplast] + 0.00138054 prot_P62109 [chloroplast] + 0.00172321 prot_P62113 [chloroplast] → O2, oxygen [chloroplast] + 4 H+, proton [thylakoidLumen] + 2 Plastoquinol-9 [chloroplast]
   Genes: ATws_4_CG10180 and ATws_4_CG10290 and ATws_4_CG10590 and ATws_4_CG10720 and AtCg00070 and AtCg00080 and AtCg00220 and AtCg00270 and AtCg00300 and AtCg00550 and AtCg00560 and AtCg00570 and AtCg00580 and AtCg00690 and AtCg00700 and ATws_4_1G15590 and ATws_4_1G43070 and ATws_4_1G60760 and ATws_4_1G71530 and ATws_4_2G14110 and ATws_4_2G29430 and ATws_4_3G30190 and ATws_4_4G28450 and ATws_4_5G64980

731. photosystem II (PSII_h_EXP_6), EC 1.10.3.9
   2 H2O, water [chloroplast] + 4 H+, proton [chloroplast] + 4 Photon [chloroplast] + 2 Plastoquinone-9 [chloroplast] + 0.00851752 prot_G00051 [chloroplast] + 0.00847227 prot_G00218 [chloroplast] + 0.0043989 prot_G00343 [chloroplast] + 0.00585607 prot_G00358 [chloroplast] + 0.00354605 prot_G00440 [chloroplast] + 0.00411388 prot_G00501 [chloroplast] + 0.00334461 prot_G00683 [chloroplast] + 0.00721216 prot_G00953 [chloroplast] + 0.0106338 prot_G01359 [chloroplast] + 0.0033811 prot_G01577 [chloroplast] + 0.0118793 prot_G01581 [chloroplast] + 0.0170967 prot_G01602 [chloroplast] + 0.0254748 prot_G01667 [chloroplast] + 0.0144323 prot_P56761 [chloroplast] + 0.00342562 prot_P56779 [chloroplast] + 0.00150243 prot_P56781 [chloroplast] + 0.0025454 prot_P56782 [chloroplast] + 0.00239724 prot_P56790 [chloroplast] + 0.00163125 prot_P60129 [chloroplast] + 0.00139477 prot_P61839 [chloroplast] + 0.00161446 prot_P62095 [chloroplast] + 0.00152104 prot_P62100 [chloroplast] + 0.00138054 prot_P62109 [chloroplast] + 0.00172321 prot_P62113 [chloroplast] → O2, oxygen [chloroplast] + 4 H+, proton [thylakoidLumen] + 2 Plastoquinol-9 [chloroplast]
   Genes: ATws_4_CG10290 and ATws_4_CG10720 and ATws_4_CG10820 and ATws_4_CG11260 and AtCg00070 and AtCg00080 and AtCg00220 and AtCg00270 and AtCg00300 and AtCg00550 and AtCg00560 and AtCg00570 and AtCg00580 and AtCg00690 and AtCg00700 and ATws_4_1G15590 and ATws_4_1G43070 and ATws_4_1G60760 and ATws_4_1G71530 and ATws_4_2G14110 and ATws_4_2G29430 and ATws_4_3G30190 and ATws_4_4G28450 and ATws_4_5G64980

732. photosystem II (PSII_h_EXP_60), EC 1.10.3.9
   2 H2O, water [chloroplast] + 4 H+, proton [chloroplast] + 4 Photon [chloroplast] + 2 Plastoquinone-9 [chloroplast] + 0.00851752 prot_G00051 [chloroplast] + 0.00847227 prot_G00218 [chloroplast] + 0.0043989 prot_G00343 [chloroplast] + 0.00585607 prot_G00358 [chloroplast] + 0.00354605 prot_G00440 [chloroplast] + 0.00411388 prot_G00501 [chloroplast] + 0.00334461 prot_G00683 [chloroplast] + 0.00721216 prot_G00953 [chloroplast] + 0.0106338 prot_G01359 [chloroplast] + 0.0118793 prot_G01554 [chloroplast] + 0.0254748 prot_G01565 [chloroplast] + 0.0170967 prot_G01574 [chloroplast] + 0.0033811 prot_G01577 [chloroplast] + 0.0144323 prot_P56761 [chloroplast] + 0.00342562 prot_P56779 [chloroplast] + 0.00150243 prot_P56781 [chloroplast] + 0.0025454 prot_P56782 [chloroplast] + 0.00239724 prot_P56790 [chloroplast] + 0.00163125 prot_P60129 [chloroplast] + 0.00139477 prot_P61839 [chloroplast] + 0.00161446 prot_P62095 [chloroplast] + 0.00152104 prot_P62100 [chloroplast] + 0.00138054 prot_P62109 [chloroplast] + 0.00172321 prot_P62113 [chloroplast] → O2, oxygen [chloroplast] + 4 H+, proton [thylakoidLumen] + 2 Plastoquinol-9 [chloroplast]
   Genes: ATws_4_CG10110 and ATws_4_CG10240 and ATws_4_CG10710 and ATws_4_CG10720 and AtCg00070 and AtCg00080 and AtCg00220 and AtCg00270 and AtCg00300 and AtCg00550 and AtCg00560 and AtCg00570 and AtCg00580 and AtCg00690 and AtCg00700 and ATws_4_1G15590 and ATws_4_1G43070 and ATws_4_1G60760 and ATws_4_1G71530 and ATws_4_2G14110 and ATws_4_2G29430 and ATws_4_3G30190 and ATws_4_4G28450 and ATws_4_5G64980

733. photosystem II (PSII_h_EXP_61), EC 1.10.3.9
   2 H2O, water [chloroplast] + 4 H+, proton [chloroplast] + 4 Photon [chloroplast] + 2 Plastoquinone-9 [chloroplast] + 0.00851752 prot_G00051 [chloroplast] + 0.00847227 prot_G00218 [chloroplast] + 0.0043989 prot_G00343 [chloroplast] + 0.00585607 prot_G00358 [chloroplast] + 0.00354605 prot_G00440 [chloroplast] + 0.00411388 prot_G00501 [chloroplast] + 0.00334461 prot_G00683 [chloroplast] + 0.00721216 prot_G00953 [chloroplast] + 0.0106338 prot_G01359 [chloroplast] + 0.0118793 prot_G01554 [chloroplast] + 0.0254748 prot_G01565 [chloroplast] + 0.0170967 prot_G01588 [chloroplast] + 0.0033811 prot_G01625 [chloroplast] + 0.0144323 prot_P56761 [chloroplast] + 0.00342562 prot_P56779 [chloroplast] + 0.00150243 prot_P56781 [chloroplast] + 0.0025454 prot_P56782 [chloroplast] + 0.00239724 prot_P56790 [chloroplast] + 0.00163125 prot_P60129 [chloroplast] + 0.00139477 prot_P61839 [chloroplast] + 0.00161446 prot_P62095 [chloroplast] + 0.00152104 prot_P62100 [chloroplast] + 0.00138054 prot_P62109 [chloroplast] + 0.00172321 prot_P62113 [chloroplast] → O2, oxygen [chloroplast] + 4 H+, proton [thylakoidLumen] + 2 Plastoquinol-9 [chloroplast]
   Genes: ATws_4_CG10110 and ATws_4_CG10240 and ATws_4_CG10590 and ATws_4_CG10830 and AtCg00070 and AtCg00080 and AtCg00220 and AtCg00270 and AtCg00300 and AtCg00550 and AtCg00560 and AtCg00570 and AtCg00580 and AtCg00690 and AtCg00700 and ATws_4_1G15590 and ATws_4_1G43070 and ATws_4_1G60760 and ATws_4_1G71530 and ATws_4_2G14110 and ATws_4_2G29430 and ATws_4_3G30190 and ATws_4_4G28450 and ATws_4_5G64980

734. photosystem II (PSII_h_EXP_62), EC 1.10.3.9
   2 H2O, water [chloroplast] + 4 H+, proton [chloroplast] + 4 Photon [chloroplast] + 2 Plastoquinone-9 [chloroplast] + 0.00851752 prot_G00051 [chloroplast] + 0.00847227 prot_G00218 [chloroplast] + 0.0043989 prot_G00343 [chloroplast] + 0.00585607 prot_G00358 [chloroplast] + 0.00354605 prot_G00440 [chloroplast] + 0.00411388 prot_G00501 [chloroplast] + 0.00334461 prot_G00683 [chloroplast] + 0.00721216 prot_G00953 [chloroplast] + 0.0106338 prot_G01359 [chloroplast] + 0.0170967 prot_G01574 [chloroplast] + 0.0033811 prot_G01577 [chloroplast] + 0.0118793 prot_G01611 [chloroplast] + 0.0254748 prot_G01667 [chloroplast] + 0.0144323 prot_P56761 [chloroplast] + 0.00342562 prot_P56779 [chloroplast] + 0.00150243 prot_P56781 [chloroplast] + 0.0025454 prot_P56782 [chloroplast] + 0.00239724 prot_P56790 [chloroplast] + 0.00163125 prot_P60129 [chloroplast] + 0.00139477 prot_P61839 [chloroplast] + 0.00161446 prot_P62095 [chloroplast] + 0.00152104 prot_P62100 [chloroplast] + 0.00138054 prot_P62109 [chloroplast] + 0.00172321 prot_P62113 [chloroplast] → O2, oxygen [chloroplast] + 4 H+, proton [thylakoidLumen] + 2 Plastoquinol-9 [chloroplast]
   Genes: ATws_4_CG10030 and ATws_4_CG10290 and ATws_4_CG10710 and ATws_4_CG10720 and AtCg00070 and AtCg00080 and AtCg00220 and AtCg00270 and AtCg00300 and AtCg00550 and AtCg00560 and AtCg00570 and AtCg00580 and AtCg00690 and AtCg00700 and ATws_4_1G15590 and ATws_4_1G43070 and ATws_4_1G60760 and ATws_4_1G71530 and ATws_4_2G14110 and ATws_4_2G29430 and ATws_4_3G30190 and ATws_4_4G28450 and ATws_4_5G64980

735. photosystem II (PSII_h_EXP_63), EC 1.10.3.9
   2 H2O, water [chloroplast] + 4 H+, proton [chloroplast] + 4 Photon [chloroplast] + 2 Plastoquinone-9 [chloroplast] + 0.00851752 prot_G00051 [chloroplast] + 0.00847227 prot_G00218 [chloroplast] + 0.0043989 prot_G00343 [chloroplast] + 0.00585607 prot_G00358 [chloroplast] + 0.00354605 prot_G00440 [chloroplast] + 0.00411388 prot_G00501 [chloroplast] + 0.00334461 prot_G00683 [chloroplast] + 0.00721216 prot_G00953 [chloroplast] + 0.0106338 prot_G01359 [chloroplast] + 0.0033811 prot_G01577 [chloroplast] + 0.0170967 prot_G01588 [chloroplast] + 0.0118793 prot_G01611 [chloroplast] + 0.0254748 prot_G01672 [chloroplast] + 0.0144323 prot_P56761 [chloroplast] + 0.00342562 prot_P56779 [chloroplast] + 0.00150243 prot_P56781 [chloroplast] + 0.0025454 prot_P56782 [chloroplast] + 0.00239724 prot_P56790 [chloroplast] + 0.00163125 prot_P60129 [chloroplast] + 0.00139477 prot_P61839 [chloroplast] + 0.00161446 prot_P62095 [chloroplast] + 0.00152104 prot_P62100 [chloroplast] + 0.00138054 prot_P62109 [chloroplast] + 0.00172321 prot_P62113 [chloroplast] → O2, oxygen [chloroplast] + 4 H+, proton [thylakoidLumen] + 2 Plastoquinol-9 [chloroplast]
   Genes: ATws_4_CG10030 and ATws_4_CG10400 and ATws_4_CG10590 and ATws_4_CG10720 and AtCg00070 and AtCg00080 and AtCg00220 and AtCg00270 and AtCg00300 and AtCg00550 and AtCg00560 and AtCg00570 and AtCg00580 and AtCg00690 and AtCg00700 and ATws_4_1G15590 and ATws_4_1G43070 and ATws_4_1G60760 and ATws_4_1G71530 and ATws_4_2G14110 and ATws_4_2G29430 and ATws_4_3G30190 and ATws_4_4G28450 and ATws_4_5G64980

736. photosystem II (PSII_h_EXP_64), EC 1.10.3.9
   2 H2O, water [chloroplast] + 4 H+, proton [chloroplast] + 4 Photon [chloroplast] + 2 Plastoquinone-9 [chloroplast] + 0.00851752 prot_G00051 [chloroplast] + 0.00847227 prot_G00218 [chloroplast] + 0.0043989 prot_G00343 [chloroplast] + 0.00585607 prot_G00358 [chloroplast] + 0.00354605 prot_G00440 [chloroplast] + 0.00411388 prot_G00501 [chloroplast] + 0.00334461 prot_G00683 [chloroplast] + 0.00721216 prot_G00953 [chloroplast] + 0.0106338 prot_G01359 [chloroplast] + 0.0170967 prot_G01588 [chloroplast] + 0.0118793 prot_G01611 [chloroplast] + 0.0033811 prot_G01625 [chloroplast] + 0.0254748 prot_G01667 [chloroplast] + 0.0144323 prot_P56761 [chloroplast] + 0.00342562 prot_P56779 [chloroplast] + 0.00150243 prot_P56781 [chloroplast] + 0.0025454 prot_P56782 [chloroplast] + 0.00239724 prot_P56790 [chloroplast] + 0.00163125 prot_P60129 [chloroplast] + 0.00139477 prot_P61839 [chloroplast] + 0.00161446 prot_P62095 [chloroplast] + 0.00152104 prot_P62100 [chloroplast] + 0.00138054 prot_P62109 [chloroplast] + 0.00172321 prot_P62113 [chloroplast] → O2, oxygen [chloroplast] + 4 H+, proton [thylakoidLumen] + 2 Plastoquinol-9 [chloroplast]
   Genes: ATws_4_CG10030 and ATws_4_CG10290 and ATws_4_CG10590 and ATws_4_CG10830 and AtCg00070 and AtCg00080 and AtCg00220 and AtCg00270 and AtCg00300 and AtCg00550 and AtCg00560 and AtCg00570 and AtCg00580 and AtCg00690 and AtCg00700 and ATws_4_1G15590 and ATws_4_1G43070 and ATws_4_1G60760 and ATws_4_1G71530 and ATws_4_2G14110 and ATws_4_2G29430 and ATws_4_3G30190 and ATws_4_4G28450 and ATws_4_5G64980

737. photosystem II (PSII_h_EXP_65), EC 1.10.3.9
   2 H2O, water [chloroplast] + 4 H+, proton [chloroplast] + 4 Photon [chloroplast] + 2 Plastoquinone-9 [chloroplast] + 0.00851752 prot_G00051 [chloroplast] + 0.00847227 prot_G00218 [chloroplast] + 0.0043989 prot_G00343 [chloroplast] + 0.00585607 prot_G00358 [chloroplast] + 0.00354605 prot_G00440 [chloroplast] + 0.00411388 prot_G00501 [chloroplast] + 0.00334461 prot_G00683 [chloroplast] + 0.00721216 prot_G00953 [chloroplast] + 0.0106338 prot_G01359 [chloroplast] + 0.0254748 prot_G01565 [chloroplast] + 0.0118793 prot_G01575 [chloroplast] + 0.0033811 prot_G01577 [chloroplast] + 0.0170967 prot_G01588 [chloroplast] + 0.0144323 prot_P56761 [chloroplast] + 0.00342562 prot_P56779 [chloroplast] + 0.00150243 prot_P56781 [chloroplast] + 0.0025454 prot_P56782 [chloroplast] + 0.00239724 prot_P56790 [chloroplast] + 0.00163125 prot_P60129 [chloroplast] + 0.00139477 prot_P61839 [chloroplast] + 0.00161446 prot_P62095 [chloroplast] + 0.00152104 prot_P62100 [chloroplast] + 0.00138054 prot_P62109 [chloroplast] + 0.00172321 prot_P62113 [chloroplast] → O2, oxygen [chloroplast] + 4 H+, proton [thylakoidLumen] + 2 Plastoquinol-9 [chloroplast]
   Genes: ATws_4_CG10180 and ATws_4_CG10240 and ATws_4_CG10590 and ATws_4_CG10720 and AtCg00070 and AtCg00080 and AtCg00220 and AtCg00270 and AtCg00300 and AtCg00550 and AtCg00560 and AtCg00570 and AtCg00580 and AtCg00690 and AtCg00700 and ATws_4_1G15590 and ATws_4_1G43070 and ATws_4_1G60760 and ATws_4_1G71530 and ATws_4_2G14110 and ATws_4_2G29430 and ATws_4_3G30190 and ATws_4_4G28450 and ATws_4_5G64980

738. photosystem II (PSII_h_EXP_66), EC 1.10.3.9
   2 H2O, water [chloroplast] + 4 H+, proton [chloroplast] + 4 Photon [chloroplast] + 2 Plastoquinone-9 [chloroplast] + 0.00851752 prot_G00051 [chloroplast] + 0.00847227 prot_G00218 [chloroplast] + 0.0043989 prot_G00343 [chloroplast] + 0.00585607 prot_G00358 [chloroplast] + 0.00354605 prot_G00440 [chloroplast] + 0.00411388 prot_G00501 [chloroplast] + 0.00334461 prot_G00683 [chloroplast] + 0.00721216 prot_G00953 [chloroplast] + 0.0106338 prot_G01359 [chloroplast] + 0.0118793 prot_G01554 [chloroplast] + 0.0033811 prot_G01577 [chloroplast] + 0.0170967 prot_G01588 [chloroplast] + 0.0254748 prot_G01667 [chloroplast] + 0.0144323 prot_P56761 [chloroplast] + 0.00342562 prot_P56779 [chloroplast] + 0.00150243 prot_P56781 [chloroplast] + 0.0025454 prot_P56782 [chloroplast] + 0.00239724 prot_P56790 [chloroplast] + 0.00163125 prot_P60129 [chloroplast] + 0.00139477 prot_P61839 [chloroplast] + 0.00161446 prot_P62095 [chloroplast] + 0.00152104 prot_P62100 [chloroplast] + 0.00138054 prot_P62109 [chloroplast] + 0.00172321 prot_P62113 [chloroplast] → O2, oxygen [chloroplast] + 4 H+, proton [thylakoidLumen] + 2 Plastoquinol-9 [chloroplast]
   Genes: ATws_4_CG10110 and ATws_4_CG10290 and ATws_4_CG10590 and ATws_4_CG10720 and AtCg00070 and AtCg00080 and AtCg00220 and AtCg00270 and AtCg00300 and AtCg00550 and AtCg00560 and AtCg00570 and AtCg00580 and AtCg00690 and AtCg00700 and ATws_4_1G15590 and ATws_4_1G43070 and ATws_4_1G60760 and ATws_4_1G71530 and ATws_4_2G14110 and ATws_4_2G29430 and ATws_4_3G30190 and ATws_4_4G28450 and ATws_4_5G64980

739. photosystem II (PSII_h_EXP_67), EC 1.10.3.9
   2 H2O, water [chloroplast] + 4 H+, proton [chloroplast] + 4 Photon [chloroplast] + 2 Plastoquinone-9 [chloroplast] + 0.00851752 prot_G00051 [chloroplast] + 0.00847227 prot_G00218 [chloroplast] + 0.0043989 prot_G00343 [chloroplast] + 0.00585607 prot_G00358 [chloroplast] + 0.00354605 prot_G00440 [chloroplast] + 0.00411388 prot_G00501 [chloroplast] + 0.00334461 prot_G00683 [chloroplast] + 0.00721216 prot_G00953 [chloroplast] + 0.0106338 prot_G01359 [chloroplast] + 0.0254748 prot_G01565 [chloroplast] + 0.0170967 prot_G01574 [chloroplast] + 0.0033811 prot_G01577 [chloroplast] + 0.0118793 prot_G01611 [chloroplast] + 0.0144323 prot_P56761 [chloroplast] + 0.00342562 prot_P56779 [chloroplast] + 0.00150243 prot_P56781 [chloroplast] + 0.0025454 prot_P56782 [chloroplast] + 0.00239724 prot_P56790 [chloroplast] + 0.00163125 prot_P60129 [chloroplast] + 0.00139477 prot_P61839 [chloroplast] + 0.00161446 prot_P62095 [chloroplast] + 0.00152104 prot_P62100 [chloroplast] + 0.00138054 prot_P62109 [chloroplast] + 0.00172321 prot_P62113 [chloroplast] → O2, oxygen [chloroplast] + 4 H+, proton [thylakoidLumen] + 2 Plastoquinol-9 [chloroplast]
   Genes: ATws_4_CG10030 and ATws_4_CG10240 and ATws_4_CG10710 and ATws_4_CG10720 and AtCg00070 and AtCg00080 and AtCg00220 and AtCg00270 and AtCg00300 and AtCg00550 and AtCg00560 and AtCg00570 and AtCg00580 and AtCg00690 and AtCg00700 and ATws_4_1G15590 and ATws_4_1G43070 and ATws_4_1G60760 and ATws_4_1G71530 and ATws_4_2G14110 and ATws_4_2G29430 and ATws_4_3G30190 and ATws_4_4G28450 and ATws_4_5G64980